One subsystem of 790_or_mb1_mdr_rdr_dp_mb2_lib_bz_fix (JorgeAEP/JorgeEspejel_MasterThesis), a genome-scale metabolic model of an organism or community that the file does not name: 7 reactions and 8 genes.
The model file names no subsystems; reactions are grouped by the subsystem or pathway that their identifiers have in BiGG, VMH, KEGG or MetaCyc, so a group may be only a fragment of its pathway.

1. Acyl-CoA dehydrogenase (butanoyl-CoA), EC 1.3.1.44, 1.3.1.9, 1.3.99.2
   Crotonoyl-CoA + H+ + NADH -> Butanoyl-CoA + NAD+  (cytosol)
   Genes: COMOFD_02267 or COMOFD_05854

2. Acyl-CoA dehydrogenase (hexanoyl-CoA), EC 1.3.1.44
   H+ + Trans-Hex-2-enoyl-CoA + NADH <-> Hexanoyl-CoA (n-C6:0CoA) + NAD+  (cytosol)
   Genes: COMOFD_02267

3. Acyl-CoA dehydrogenase (octanoyl-CoA), EC 1.3.99.3
   NAD+ + Octanoyl-CoA (n-C8:0CoA) <-> H+ + NADH + Trans-Oct-2-enoyl-CoA  (cytosol)
   Genes: COMOFD_02267

4. Fatty acid  CoA ligase  tetradecanoate
   ATP + CoA + Tetradecanoate (n-C14:0) -> AMP + Diphosphate + Tetradecanoyl-CoA (n-C14:0CoA)  (cytosol)
   Genes: COMOFD_02441 or COMOFD_04262 or COMOFD_04263

5. Acyl-CoA dehydrogenase (tetradecanoyl-CoA), EC 1.3.99.3
   NAD+ + Tetradecanoyl-CoA (n-C14:0CoA) <-> H+ + NADH + Trans-Tetradec-2-enoyl-CoA  (cytosol)
   Genes: COMOFD_02267

6. 3 hydroxyacyl CoA dehydratase  3 hydroxybutanoyl CoA
   (S)-3-Hydroxybutanoyl-CoA <-> (R)-3-Hydroxybutyryl-CoA  (cytosol)
   Genes: COMOFD_01180 or COMOFD_01315

7. R hydroxy acyl CoA thioesterase  C40
   (R)-3-Hydroxybutyryl-CoA + H2O -> (R)-3-Hydroxybutanoate + CoA + H+  (cytosol)
   Genes: COMOFD_04771

Subsystem: Fatty Acid Degradation